Phenylalanine metabolism - Listeria monocytogenes SLCC2755 (serotype 1/2b)
KEGG pathway lmw00360
Organism: Listeria monocytogenes SLCC2755 (serotype 1/2b) (Prokaryotes > Bacteria > Bacilli > Listeria)
Genes are placed on KEGG's reference pathway by orthology. The organism may not use every step.
Class: Metabolism > Amino acid metabolism

Reactions:
* Phenylpyruvate <=> L-Phenylalanine. L-Phenylalanine + 2-Oxoglutarate <=> Phenylpyruvate + L-Glutamate (R00694, EC 2.6.1.1, 2.6.1.9). Catalysed by aspartate aminotransferase: aspB-1 (LMOSLCC2755_1957); histidinol-phosphate aminotransferase: hisC (LMOSLCC2755_1985).
* D-Phenylalanine <=> Phenylpyruvate. D-Phenylalanine + 2-Oxoglutarate <=> Phenylpyruvate + D-Glutamate (R01582, EC 2.6.1.21). Catalysed by D-alanine transaminase: dat (LMOSLCC2755_1629).
* 2-Phenylacetamide => Phenylacetic acid. 2-Phenylacetamide + H2O <=> Phenylacetic acid + Ammonia (R02540, EC 3.5.1.4). Catalysed by amidase: LMOSLCC2755_2616, LMOSLCC2755_0847.
